One subsystem of 2702.423 (emmamglass/bacterialvaginosis_interactions), a genome-scale metabolic model of Gardnerella vaginalis: 4 reactions and 5 genes.
The model file names no subsystems; reactions are grouped by the subsystem or pathway that their identifiers have in BiGG, VMH, KEGG or MetaCyc, so a group may be only a fragment of its pathway.
Gene identifiers with a prefix, such as lrs:PX52LOC_03356, appear to be sequence matches in KEGG and can belong to other species.

- LacCer + H2O ⇌ alpha-D-Galactose + Glucocerebroside in the cytosol. R06099 (EC 3.2.1.23), encoded by lrs:PX52LOC_03356 or alus:STSP2_02529 or gvg:HMPREF0421_20100.
- Sulfatide + H2O ⇌ Cerebroside + Sulfate + H+ in the cytosol. Sulfatide sulfohydrolase (EC 3.1.6.1, 3.1.6.8), encoded by vir:X953_15095.
- 5-acetamido-3,5-dideoxy-D-glycero-beta-D-galacto-non-2-ulopyranosonate + Cerebroside ⇌ GM4 + H2O in the cytosol. Acylneuraminyl hydrolase (EC 3.2.1.18), encoded by gvg:HMPREF0421_20186.
- L-Serine + H+ + Palmitoyl-CoA ⇌ 3-Dehydrosphinganine + CoA + CO2 in the cytosol. 3-oxosphinganine synthetase (EC 2.3.1.50), no gene assigned.

Genes: lrs:PX52LOC_03356, alus:STSP2_02529, gvg:HMPREF0421_20100, vir:X953_15095, gvg:HMPREF0421_20186

Subsystem: Sphingolipid metabolism